Arachidonic acid metabolism in Salmonella paratyphi A (strain ATCC 9150 / SARB42)
Subsystem of Path2Models BMID000000141401, a genome-scale metabolic model of Salmonella paratyphi A (strain ATCC 9150 / SARB42). It holds 4 reactions and 3 genes.
The model assigns no subsystems; reactions are grouped by the KEGG pathway of their KEGG reaction, so a group may be only a fragment of its pathway. Arrows are two-way because the pipeline did not curate directions.

reaction | equation | compartment | EC | gene rule | PMID
Glutathione: 15-HPETE oxidoreductase | 15(S)-HPETE(1-) + 2 glutathione <-> glutathione disulfide(2-) + H2O + 15(S)-HETE(1-) | intracellular | 1.11.1.9 | SPA1502 | -
Glutathione: 5-HPETE oxidoreductase | 2 glutathione + 5(S)-HPTE <-> glutathione disulfide(2-) + H2O + 5-hydroxy-6E,8Z,11Z,14Z-icosatetraenoate | intracellular | 1.11.1.9 | SPA1502 | -
Phosphatidylcholine 2-acylhydrolase | arachidonate + 1-acylglycerophosphocholine <-> a 1,2-diacyl-sn-glycero-3-phosphocholine + H2O | intracellular | 3.1.1.4 | SPA3798 | -
(5-Glutamyl)-peptide:amino-acid 5-glutamyltransferase | H(+) + an L-amino acid + leukotriene C4 <-> 5-L-glutamyl amino acid + leukotriene D4 | intracellular | 2.3.2.2 | SPA3403 | -